AGORA2 Enterococcus faecium 9731349 1: Pyrimidine catabolism
Organism: Enterococcus faecium 9731349 1
7 reactions and 6 genes.

1. DCMP Deaminase, EC 3.5.4.12
   dCMP + H2O + H+ <=> dUMP + Ammonium  (cytosol)
   Genes: SGC_RS10385
   Rhea 22927; KEGG R01663; MetaNetX MNXR97185

2. Deoxycytidine Deaminase, EC 3.5.4.5
   Deoxycytidine + H2O + H+ => Deoxyuridine + Ammonium  (cytosol)
   Genes: SGC_RS03620
   Rhea 13436; KEGG R02485; MetaNetX MNXR97207

3. NAD dependent dihydoorotic acid dehydrogenase
   (S)-dihydroorotate + NAD+ => H+ + NADH + Orotate  (cytosol)
   Genes: 1157431.3.1249_11.peg or 1157431.3.1250_10.peg

4. DUTP Diphosphatase, EC 3.6.1.-, 3.6.1.23, 3.6.1.9
   dUTP + H2O => dUMP + H+ + Diphosphate  (cytosol)
   Genes: SGC_RS07435
   Rhea 10251; KEGG R02100; MetaNetX MNXR97822

5. Cytidine Deaminase, EC 3.5.4.5
   Cytidine + H2O + H+ => Ammonium + Uridine  (cytosol)
   Genes: SGC_RS03620
   Rhea 16072; KEGG R01878; MetaNetX MNXR97039

6. Pyrimidine-Nucleoside Phosphorylase (Uracil), EC 2.4.2.2, 2.4.2.3
   phosphate + Uridine <=> alpha-D-Ribose 1-phosphate + uracil  (cytosol)
   Genes: SGC_RS03610
   Rhea 24391; KEGG R01876; MetaNetX MNXR103377

7. pyrimidine nucleoside phosphorylase cytosine, EC 2.4.2.2
   cytosine + alpha-D-Ribose 1-phosphate <=> Cytidine + phosphate  (cytosol)
   Genes: SGC_RS03610
   MetaNetX MNXR4547